model_Cparapsilosis_Clean (Jeong-Ih-Shin/polymicrobial-otitis-gem): Lysine biosynthesis
Organism: an organism or community that the file does not name
14 reactions and 10 genes.

reaction | equation | compartment | EC | gene rule | PMID
Homoisocitrate <=> (Z)-But-1-ene-1,2,4-tricarboxylate + H2O | C05662_Homoisocitrate <=> C04002_(Z)-But-1-ene-1,2,4-tricarboxylate + C00001 | cytoplasmic | 4.2.1.114, 4.2.1.36 | CPAR2_500690 | -
(R)-2-Hydroxybutane-1,2,4-tricarboxylate + CoA => Acetyl-CoA + H2O + 2-Oxoglutarate | C00024_Acetyl-CoA + C00026_2-Oxoglutarate + C00001 => C00010_CoA + C01251_(R)-2-Hydroxybutane-1,2,4-tricarboxylate | cytoplasmic | - | - | -
(R)-2-Hydroxybutane-1,2,4-tricarboxylate <=> (Z)-But-1-ene-1,2,4-tricarboxylate + H2O | C01251_(R)-2-Hydroxybutane-1,2,4-tricarboxylate <=> C04002_(Z)-But-1-ene-1,2,4-tricarboxylate + C00001 | cytoplasmic | 4.2.1.114 | CPAR2_205320 | -
N6-(L-1,3-Dicarboxypropyl)-L-lysine + NAD+ + H2O <=> L-Lysine + 2-Oxoglutarate + NADH + H+ | C00003_NAD+ + C00449_N6-(L-1,3-Dicarboxypropyl)-L-lysine + C00001 <=> C00026_2-Oxoglutarate + C00004_NADH + C00080_H+ + C00047_L-Lysine | cytoplasmic | 1.5.1.7 | CPAR2_500810 | -
L-Homoserine + NAD+ <=> L-Aspartate 4-semialdehyde + NADH + H+ | C00263_L-Homoserine + C00003_NAD+ <=> C00441_L-Aspartate 4-semialdehyde + C00004_NADH + C00080_H+ | cytoplasmic | 1.1.1.3 | CPAR2_106630 | -
Homoisocitrate + NAD+ <=> 2-Oxoadipate + CO2 + NADH + H+ | C00003_NAD+ + C05662_Homoisocitrate <=> C00004_NADH + C00322_2-Oxoadipate + C00080_H+ + C00011 | cytoplasmic | 1.1.1.87, 1.1.1.286 | CPAR2_802940 | -
L-Homoserine + NADP+ <=> L-Aspartate 4-semialdehyde + NADPH + H+ | C00263_L-Homoserine + C00006_NADP+ <=> C00005_NADPH + C00441_L-Aspartate 4-semialdehyde + C00080_H+ | cytoplasmic | 1.1.1.3 | CPAR2_106630 | -
N6-(L-1,3-Dicarboxypropyl)-L-lysine + NADP+ + H2O <=> L-Glutamate + L-2-Aminoadipate 6-semialdehyde + NADPH + H+ | C00006_NADP+ + C00449_N6-(L-1,3-Dicarboxypropyl)-L-lysine + C00001 <=> C04076_L-2-Aminoadipate 6-semialdehyde + C00005_NADPH + C00080_H+ + C00025_L-Glutamate | cytoplasmic | 1.5.1.10 | CPAR2_808420 | -
alpha-Aminoadipoyl-S-acyl enzyme + NADPH + H+ <=> L-2-Aminoadipate 6-semialdehyde + Holo-Lys2 + NADP+ | C05535_alpha-Aminoadipoyl-S-acyl enzyme + C00005_NADPH + C00080_H+ <=> C04076_L-2-Aminoadipate 6-semialdehyde + C11482_Holo-Lys2 + C00006_NADP+ | cytoplasmic | 1.2.1.95 | CPAR2_108400 | -
L-2-Aminoadipate adenylate + Holo-Lys2 => alpha-Aminoadipoyl-S-acyl enzyme + AMP | C11482_Holo-Lys2 + C05560_L-2-Aminoadipate adenylate => C05535_alpha-Aminoadipoyl-S-acyl enzyme + C00020_AMP | cytoplasmic | 1.2.1.95 | CPAR2_108400 | -
L-Aspartate 4-semialdehyde + Orthophosphate + NADP+ => 4-Phospho-L-aspartate + NADPH + H+ | C00005_NADPH + C00080_H+ + C03082_4-Phospho-L-aspartate => C00441_L-Aspartate 4-semialdehyde + C00009_Orthophosphate + C00006_NADP+ | cytoplasmic | 1.2.1.11 | CPAR2_210860 | -
L-2-Aminoadipate + 2-Oxoglutarate <=> 2-Oxoadipate + L-Glutamate | C00956_L-2-Aminoadipate + C00026_2-Oxoglutarate <=> C00322_2-Oxoadipate + C00025_L-Glutamate | cytoplasmic | 2.6.1.39 | CPAR2_213450 | -
L-2-Aminoadipate + ATP => L-2-Aminoadipate adenylate + Diphosphate | C00956_L-2-Aminoadipate + C00002_ATP => C00013_Diphosphate + C05560_L-2-Aminoadipate adenylate | cytoplasmic | 1.2.1.95 | CPAR2_108400 | -
ATP + L-Aspartate <=> ADP + 4-Phospho-L-aspartate | C00049_L-Aspartate + C00002_ATP <=> C00008_ADP + C03082_4-Phospho-L-aspartate | cytoplasmic | 2.7.2.4 | CPAR2_500540 | -